Fatty acid activation (endoplasmic reticular) in Homo sapiens (part 5 of 5)
Subsystem of ecModel_batch (SysBioChalmers/EnzymeConstrained_humanModels), a genome-scale metabolic model of Homo sapiens. It holds 765 reactions and 7 genes.

reaction | equation | compartment | EC | gene rule | PMID
(reversible) (No4) | 0.00023148 prot_P33121 [extracellular] + pmet_HMR_2990_REV [endoplasmic reticulum] => 13,16,19-docosatrienoic acid [endoplasmic reticulum] + ATP [endoplasmic reticulum] + CoA [endoplasmic reticulum] | several | - | ACSL1 | -
(reversible) (No5) | 0.00023148 prot_Q9UKU0 [extracellular] + pmet_HMR_2990_REV [endoplasmic reticulum] => 13,16,19-docosatrienoic acid [endoplasmic reticulum] + ATP [endoplasmic reticulum] + CoA [endoplasmic reticulum] | several | - | ACSL6 | -
(reversible) (No6) | 0.00023148 prot_Q9ULC5 [extracellular] + pmet_HMR_2990_REV [endoplasmic reticulum] => 13,16,19-docosatrienoic acid [endoplasmic reticulum] + ATP [endoplasmic reticulum] + CoA [endoplasmic reticulum] | several | - | ACSL5 | -
(No2) | 0.0095785 prot_O95573 [extracellular] + pmet_HMR_2990 [endoplasmic reticulum] => 13,16,19-docosatrienoyl-CoA [endoplasmic reticulum] + AMP [endoplasmic reticulum] + PPi [endoplasmic reticulum] | several | - | ACSL3 | -
(No3) | 0.0095785 prot_O14975 [extracellular] + pmet_HMR_2990 [endoplasmic reticulum] => 13,16,19-docosatrienoyl-CoA [endoplasmic reticulum] + AMP [endoplasmic reticulum] + PPi [endoplasmic reticulum] | several | - | SLC27A2 | -
(No4) | 0.0095785 prot_P33121 [extracellular] + pmet_HMR_2990 [endoplasmic reticulum] => 13,16,19-docosatrienoyl-CoA [endoplasmic reticulum] + AMP [endoplasmic reticulum] + PPi [endoplasmic reticulum] | several | - | ACSL1 | -
(No5) | 0.0095785 prot_Q9UKU0 [extracellular] + pmet_HMR_2990 [endoplasmic reticulum] => 13,16,19-docosatrienoyl-CoA [endoplasmic reticulum] + AMP [endoplasmic reticulum] + PPi [endoplasmic reticulum] | several | - | ACSL6 | -
(No6) | 0.0095785 prot_Q9ULC5 [extracellular] + pmet_HMR_2990 [endoplasmic reticulum] => 13,16,19-docosatrienoyl-CoA [endoplasmic reticulum] + AMP [endoplasmic reticulum] + PPi [endoplasmic reticulum] | several | - | ACSL5 | -
(arm) | AMP + linoleoyl-CoA + PPi => pmet_HMR_2991 | endoplasmic reticulum | - | ACSL4 or ACSL3 or SLC27A2 or ACSL1 or ACSL6 or ACSL5 | -
(No1) | 0.00023148 prot_O60488 [extracellular] + pmet_HMR_2991 [endoplasmic reticulum] => ATP [endoplasmic reticulum] + CoA [endoplasmic reticulum] + linoleate [endoplasmic reticulum] | several | - | ACSL4 | -
(reversible) (arm) | ATP + CoA + linoleate => pmet_HMR_2991_REV | endoplasmic reticulum | - | ACSL4 or ACSL3 or SLC27A2 or ACSL1 or ACSL6 or ACSL5 | -
(reversible) (No1) | 0.0095785 prot_O60488 [extracellular] + pmet_HMR_2991_REV [endoplasmic reticulum] => AMP [endoplasmic reticulum] + linoleoyl-CoA [endoplasmic reticulum] + PPi [endoplasmic reticulum] | several | - | ACSL4 | -
(reversible) (No2) | 0.0095785 prot_O95573 [extracellular] + pmet_HMR_2991_REV [endoplasmic reticulum] => AMP [endoplasmic reticulum] + linoleoyl-CoA [endoplasmic reticulum] + PPi [endoplasmic reticulum] | several | - | ACSL3 | -
(reversible) (No3) | 0.0095785 prot_O14975 [extracellular] + pmet_HMR_2991_REV [endoplasmic reticulum] => AMP [endoplasmic reticulum] + linoleoyl-CoA [endoplasmic reticulum] + PPi [endoplasmic reticulum] | several | - | SLC27A2 | -
(reversible) (No4) | 0.0095785 prot_P33121 [extracellular] + pmet_HMR_2991_REV [endoplasmic reticulum] => AMP [endoplasmic reticulum] + linoleoyl-CoA [endoplasmic reticulum] + PPi [endoplasmic reticulum] | several | - | ACSL1 | -
(reversible) (No5) | 0.0095785 prot_Q9UKU0 [extracellular] + pmet_HMR_2991_REV [endoplasmic reticulum] => AMP [endoplasmic reticulum] + linoleoyl-CoA [endoplasmic reticulum] + PPi [endoplasmic reticulum] | several | - | ACSL6 | -
(reversible) (No6) | 0.0095785 prot_Q9ULC5 [extracellular] + pmet_HMR_2991_REV [endoplasmic reticulum] => AMP [endoplasmic reticulum] + linoleoyl-CoA [endoplasmic reticulum] + PPi [endoplasmic reticulum] | several | - | ACSL5 | -
(No2) | 0.00023148 prot_O95573 [extracellular] + pmet_HMR_2991 [endoplasmic reticulum] => ATP [endoplasmic reticulum] + CoA [endoplasmic reticulum] + linoleate [endoplasmic reticulum] | several | - | ACSL3 | -
(No3) | 0.00023148 prot_O14975 [extracellular] + pmet_HMR_2991 [endoplasmic reticulum] => ATP [endoplasmic reticulum] + CoA [endoplasmic reticulum] + linoleate [endoplasmic reticulum] | several | - | SLC27A2 | -
(No4) | 0.00023148 prot_P33121 [extracellular] + pmet_HMR_2991 [endoplasmic reticulum] => ATP [endoplasmic reticulum] + CoA [endoplasmic reticulum] + linoleate [endoplasmic reticulum] | several | - | ACSL1 | -
(No5) | 0.00023148 prot_Q9UKU0 [extracellular] + pmet_HMR_2991 [endoplasmic reticulum] => ATP [endoplasmic reticulum] + CoA [endoplasmic reticulum] + linoleate [endoplasmic reticulum] | several | - | ACSL6 | -
(No6) | 0.00023148 prot_Q9ULC5 [extracellular] + pmet_HMR_2991 [endoplasmic reticulum] => ATP [endoplasmic reticulum] + CoA [endoplasmic reticulum] + linoleate [endoplasmic reticulum] | several | - | ACSL5 | -
(arm) | AMP + gamma-linolenoyl-CoA + PPi => pmet_HMR_2992 | endoplasmic reticulum | - | ACSL4 or ACSL3 or SLC27A2 or ACSL1 or ACSL6 or ACSL5 | -
(No1) | 0.00023148 prot_O60488 [extracellular] + pmet_HMR_2992 [endoplasmic reticulum] => ATP [endoplasmic reticulum] + CoA [endoplasmic reticulum] + gamma-linolenate [endoplasmic reticulum] | several | - | ACSL4 | -
(reversible) (arm) | ATP + CoA + gamma-linolenate => pmet_HMR_2992_REV | endoplasmic reticulum | - | ACSL4 or ACSL3 or SLC27A2 or ACSL1 or ACSL6 or ACSL5 | -
(reversible) (No1) | 0.0095785 prot_O60488 [extracellular] + pmet_HMR_2992_REV [endoplasmic reticulum] => AMP [endoplasmic reticulum] + gamma-linolenoyl-CoA [endoplasmic reticulum] + PPi [endoplasmic reticulum] | several | - | ACSL4 | -
(reversible) (No2) | 0.0095785 prot_O95573 [extracellular] + pmet_HMR_2992_REV [endoplasmic reticulum] => AMP [endoplasmic reticulum] + gamma-linolenoyl-CoA [endoplasmic reticulum] + PPi [endoplasmic reticulum] | several | - | ACSL3 | -
(reversible) (No3) | 0.0095785 prot_O14975 [extracellular] + pmet_HMR_2992_REV [endoplasmic reticulum] => AMP [endoplasmic reticulum] + gamma-linolenoyl-CoA [endoplasmic reticulum] + PPi [endoplasmic reticulum] | several | - | SLC27A2 | -
(reversible) (No4) | 0.0095785 prot_P33121 [extracellular] + pmet_HMR_2992_REV [endoplasmic reticulum] => AMP [endoplasmic reticulum] + gamma-linolenoyl-CoA [endoplasmic reticulum] + PPi [endoplasmic reticulum] | several | - | ACSL1 | -
(reversible) (No5) | 0.0095785 prot_Q9UKU0 [extracellular] + pmet_HMR_2992_REV [endoplasmic reticulum] => AMP [endoplasmic reticulum] + gamma-linolenoyl-CoA [endoplasmic reticulum] + PPi [endoplasmic reticulum] | several | - | ACSL6 | -
(reversible) (No6) | 0.0095785 prot_Q9ULC5 [extracellular] + pmet_HMR_2992_REV [endoplasmic reticulum] => AMP [endoplasmic reticulum] + gamma-linolenoyl-CoA [endoplasmic reticulum] + PPi [endoplasmic reticulum] | several | - | ACSL5 | -
(No2) | 0.00023148 prot_O95573 [extracellular] + pmet_HMR_2992 [endoplasmic reticulum] => ATP [endoplasmic reticulum] + CoA [endoplasmic reticulum] + gamma-linolenate [endoplasmic reticulum] | several | - | ACSL3 | -
(No3) | 0.00023148 prot_O14975 [extracellular] + pmet_HMR_2992 [endoplasmic reticulum] => ATP [endoplasmic reticulum] + CoA [endoplasmic reticulum] + gamma-linolenate [endoplasmic reticulum] | several | - | SLC27A2 | -
(No4) | 0.00023148 prot_P33121 [extracellular] + pmet_HMR_2992 [endoplasmic reticulum] => ATP [endoplasmic reticulum] + CoA [endoplasmic reticulum] + gamma-linolenate [endoplasmic reticulum] | several | - | ACSL1 | -
(No5) | 0.00023148 prot_Q9UKU0 [extracellular] + pmet_HMR_2992 [endoplasmic reticulum] => ATP [endoplasmic reticulum] + CoA [endoplasmic reticulum] + gamma-linolenate [endoplasmic reticulum] | several | - | ACSL6 | -
(No6) | 0.00023148 prot_Q9ULC5 [extracellular] + pmet_HMR_2992 [endoplasmic reticulum] => ATP [endoplasmic reticulum] + CoA [endoplasmic reticulum] + gamma-linolenate [endoplasmic reticulum] | several | - | ACSL5 | -
(arm) | AMP + dihomo-gamma-linolenoyl-CoA + PPi => pmet_HMR_2994 | endoplasmic reticulum | - | ACSL4 or ACSL3 or SLC27A2 or ACSL1 or ACSL6 or ACSL5 | -
(No1) | 0.00023148 prot_O60488 [extracellular] + pmet_HMR_2994 [endoplasmic reticulum] => ATP [endoplasmic reticulum] + CoA [endoplasmic reticulum] + dihomo-gamma-linolenate [endoplasmic reticulum] | several | - | ACSL4 | -
(reversible) (arm) | ATP + CoA + dihomo-gamma-linolenate => pmet_HMR_2994_REV | endoplasmic reticulum | - | ACSL4 or ACSL3 or SLC27A2 or ACSL1 or ACSL6 or ACSL5 | -
(reversible) (No1) | 0.0095785 prot_O60488 [extracellular] + pmet_HMR_2994_REV [endoplasmic reticulum] => AMP [endoplasmic reticulum] + dihomo-gamma-linolenoyl-CoA [endoplasmic reticulum] + PPi [endoplasmic reticulum] | several | - | ACSL4 | -
(reversible) (No2) | 0.0095785 prot_O95573 [extracellular] + pmet_HMR_2994_REV [endoplasmic reticulum] => AMP [endoplasmic reticulum] + dihomo-gamma-linolenoyl-CoA [endoplasmic reticulum] + PPi [endoplasmic reticulum] | several | - | ACSL3 | -
(reversible) (No3) | 0.0095785 prot_O14975 [extracellular] + pmet_HMR_2994_REV [endoplasmic reticulum] => AMP [endoplasmic reticulum] + dihomo-gamma-linolenoyl-CoA [endoplasmic reticulum] + PPi [endoplasmic reticulum] | several | - | SLC27A2 | -
(reversible) (No4) | 0.0095785 prot_P33121 [extracellular] + pmet_HMR_2994_REV [endoplasmic reticulum] => AMP [endoplasmic reticulum] + dihomo-gamma-linolenoyl-CoA [endoplasmic reticulum] + PPi [endoplasmic reticulum] | several | - | ACSL1 | -
(reversible) (No5) | 0.0095785 prot_Q9UKU0 [extracellular] + pmet_HMR_2994_REV [endoplasmic reticulum] => AMP [endoplasmic reticulum] + dihomo-gamma-linolenoyl-CoA [endoplasmic reticulum] + PPi [endoplasmic reticulum] | several | - | ACSL6 | -
(reversible) (No6) | 0.0095785 prot_Q9ULC5 [extracellular] + pmet_HMR_2994_REV [endoplasmic reticulum] => AMP [endoplasmic reticulum] + dihomo-gamma-linolenoyl-CoA [endoplasmic reticulum] + PPi [endoplasmic reticulum] | several | - | ACSL5 | -
(No2) | 0.00023148 prot_O95573 [extracellular] + pmet_HMR_2994 [endoplasmic reticulum] => ATP [endoplasmic reticulum] + CoA [endoplasmic reticulum] + dihomo-gamma-linolenate [endoplasmic reticulum] | several | - | ACSL3 | -
(No3) | 0.00023148 prot_O14975 [extracellular] + pmet_HMR_2994 [endoplasmic reticulum] => ATP [endoplasmic reticulum] + CoA [endoplasmic reticulum] + dihomo-gamma-linolenate [endoplasmic reticulum] | several | - | SLC27A2 | -
(No4) | 0.00023148 prot_P33121 [extracellular] + pmet_HMR_2994 [endoplasmic reticulum] => ATP [endoplasmic reticulum] + CoA [endoplasmic reticulum] + dihomo-gamma-linolenate [endoplasmic reticulum] | several | - | ACSL1 | -
(No5) | 0.00023148 prot_Q9UKU0 [extracellular] + pmet_HMR_2994 [endoplasmic reticulum] => ATP [endoplasmic reticulum] + CoA [endoplasmic reticulum] + dihomo-gamma-linolenate [endoplasmic reticulum] | several | - | ACSL6 | -
(No6) | 0.00023148 prot_Q9ULC5 [extracellular] + pmet_HMR_2994 [endoplasmic reticulum] => ATP [endoplasmic reticulum] + CoA [endoplasmic reticulum] + dihomo-gamma-linolenate [endoplasmic reticulum] | several | - | ACSL5 | -
(arm) | AMP + arachidonyl-CoA + PPi => pmet_HMR_2996 | endoplasmic reticulum | - | ACSL4 or ACSL3 or SLC27A2 or ACSL1 or ACSL6 or ACSL5 | -
(No1) | 0.00023148 prot_O60488 [extracellular] + pmet_HMR_2996 [endoplasmic reticulum] => arachidonate [endoplasmic reticulum] + ATP [endoplasmic reticulum] + CoA [endoplasmic reticulum] | several | - | ACSL4 | -
(reversible) (arm) | arachidonate + ATP + CoA => pmet_HMR_2996_REV | endoplasmic reticulum | - | ACSL4 or ACSL3 or SLC27A2 or ACSL1 or ACSL6 or ACSL5 | -
(reversible) (No1) | 0.0095785 prot_O60488 [extracellular] + pmet_HMR_2996_REV [endoplasmic reticulum] => AMP [endoplasmic reticulum] + arachidonyl-CoA [endoplasmic reticulum] + PPi [endoplasmic reticulum] | several | - | ACSL4 | -
(reversible) (No2) | 0.0095785 prot_O95573 [extracellular] + pmet_HMR_2996_REV [endoplasmic reticulum] => AMP [endoplasmic reticulum] + arachidonyl-CoA [endoplasmic reticulum] + PPi [endoplasmic reticulum] | several | - | ACSL3 | -
(reversible) (No3) | 0.0095785 prot_O14975 [extracellular] + pmet_HMR_2996_REV [endoplasmic reticulum] => AMP [endoplasmic reticulum] + arachidonyl-CoA [endoplasmic reticulum] + PPi [endoplasmic reticulum] | several | - | SLC27A2 | -
(reversible) (No4) | 0.0095785 prot_P33121 [extracellular] + pmet_HMR_2996_REV [endoplasmic reticulum] => AMP [endoplasmic reticulum] + arachidonyl-CoA [endoplasmic reticulum] + PPi [endoplasmic reticulum] | several | - | ACSL1 | -
(reversible) (No5) | 0.0095785 prot_Q9UKU0 [extracellular] + pmet_HMR_2996_REV [endoplasmic reticulum] => AMP [endoplasmic reticulum] + arachidonyl-CoA [endoplasmic reticulum] + PPi [endoplasmic reticulum] | several | - | ACSL6 | -
(reversible) (No6) | 0.0095785 prot_Q9ULC5 [extracellular] + pmet_HMR_2996_REV [endoplasmic reticulum] => AMP [endoplasmic reticulum] + arachidonyl-CoA [endoplasmic reticulum] + PPi [endoplasmic reticulum] | several | - | ACSL5 | -
(No2) | 0.00023148 prot_O95573 [extracellular] + pmet_HMR_2996 [endoplasmic reticulum] => arachidonate [endoplasmic reticulum] + ATP [endoplasmic reticulum] + CoA [endoplasmic reticulum] | several | - | ACSL3 | -
(No3) | 0.00023148 prot_O14975 [extracellular] + pmet_HMR_2996 [endoplasmic reticulum] => arachidonate [endoplasmic reticulum] + ATP [endoplasmic reticulum] + CoA [endoplasmic reticulum] | several | - | SLC27A2 | -
(No4) | 0.00023148 prot_P33121 [extracellular] + pmet_HMR_2996 [endoplasmic reticulum] => arachidonate [endoplasmic reticulum] + ATP [endoplasmic reticulum] + CoA [endoplasmic reticulum] | several | - | ACSL1 | -
(No5) | 0.00023148 prot_Q9UKU0 [extracellular] + pmet_HMR_2996 [endoplasmic reticulum] => arachidonate [endoplasmic reticulum] + ATP [endoplasmic reticulum] + CoA [endoplasmic reticulum] | several | - | ACSL6 | -
(No6) | 0.00023148 prot_Q9ULC5 [extracellular] + pmet_HMR_2996 [endoplasmic reticulum] => arachidonate [endoplasmic reticulum] + ATP [endoplasmic reticulum] + CoA [endoplasmic reticulum] | several | - | ACSL5 | -
(arm) | (7Z,10Z,13Z,16Z)-docosatetraenoyl-CoA + AMP + PPi => pmet_HMR_2998 | endoplasmic reticulum | - | ACSL4 or ACSL3 or SLC27A2 or ACSL1 or ACSL6 or ACSL5 | -
(No1) | 0.00023148 prot_O60488 [extracellular] + pmet_HMR_2998 [endoplasmic reticulum] => adrenic acid [endoplasmic reticulum] + ATP [endoplasmic reticulum] + CoA [endoplasmic reticulum] | several | - | ACSL4 | -
(reversible) (arm) | adrenic acid + ATP + CoA => pmet_HMR_2998_REV | endoplasmic reticulum | - | ACSL4 or ACSL3 or SLC27A2 or ACSL1 or ACSL6 or ACSL5 | -
(reversible) (No1) | 0.0095785 prot_O60488 [extracellular] + pmet_HMR_2998_REV [endoplasmic reticulum] => (7Z,10Z,13Z,16Z)-docosatetraenoyl-CoA [endoplasmic reticulum] + AMP [endoplasmic reticulum] + PPi [endoplasmic reticulum] | several | - | ACSL4 | -
(reversible) (No2) | 0.0095785 prot_O95573 [extracellular] + pmet_HMR_2998_REV [endoplasmic reticulum] => (7Z,10Z,13Z,16Z)-docosatetraenoyl-CoA [endoplasmic reticulum] + AMP [endoplasmic reticulum] + PPi [endoplasmic reticulum] | several | - | ACSL3 | -
(reversible) (No3) | 0.0095785 prot_O14975 [extracellular] + pmet_HMR_2998_REV [endoplasmic reticulum] => (7Z,10Z,13Z,16Z)-docosatetraenoyl-CoA [endoplasmic reticulum] + AMP [endoplasmic reticulum] + PPi [endoplasmic reticulum] | several | - | SLC27A2 | -
(reversible) (No4) | 0.0095785 prot_P33121 [extracellular] + pmet_HMR_2998_REV [endoplasmic reticulum] => (7Z,10Z,13Z,16Z)-docosatetraenoyl-CoA [endoplasmic reticulum] + AMP [endoplasmic reticulum] + PPi [endoplasmic reticulum] | several | - | ACSL1 | -
(reversible) (No5) | 0.0095785 prot_Q9UKU0 [extracellular] + pmet_HMR_2998_REV [endoplasmic reticulum] => (7Z,10Z,13Z,16Z)-docosatetraenoyl-CoA [endoplasmic reticulum] + AMP [endoplasmic reticulum] + PPi [endoplasmic reticulum] | several | - | ACSL6 | -
(reversible) (No6) | 0.0095785 prot_Q9ULC5 [extracellular] + pmet_HMR_2998_REV [endoplasmic reticulum] => (7Z,10Z,13Z,16Z)-docosatetraenoyl-CoA [endoplasmic reticulum] + AMP [endoplasmic reticulum] + PPi [endoplasmic reticulum] | several | - | ACSL5 | -
(No2) | 0.00023148 prot_O95573 [extracellular] + pmet_HMR_2998 [endoplasmic reticulum] => adrenic acid [endoplasmic reticulum] + ATP [endoplasmic reticulum] + CoA [endoplasmic reticulum] | several | - | ACSL3 | -
(No3) | 0.00023148 prot_O14975 [extracellular] + pmet_HMR_2998 [endoplasmic reticulum] => adrenic acid [endoplasmic reticulum] + ATP [endoplasmic reticulum] + CoA [endoplasmic reticulum] | several | - | SLC27A2 | -
(No4) | 0.00023148 prot_P33121 [extracellular] + pmet_HMR_2998 [endoplasmic reticulum] => adrenic acid [endoplasmic reticulum] + ATP [endoplasmic reticulum] + CoA [endoplasmic reticulum] | several | - | ACSL1 | -
(No5) | 0.00023148 prot_Q9UKU0 [extracellular] + pmet_HMR_2998 [endoplasmic reticulum] => adrenic acid [endoplasmic reticulum] + ATP [endoplasmic reticulum] + CoA [endoplasmic reticulum] | several | - | ACSL6 | -
(No6) | 0.00023148 prot_Q9ULC5 [extracellular] + pmet_HMR_2998 [endoplasmic reticulum] => adrenic acid [endoplasmic reticulum] + ATP [endoplasmic reticulum] + CoA [endoplasmic reticulum] | several | - | ACSL5 | -
(arm) | (9Z,12Z,15Z,18Z)-TTA + ATP + CoA => pmet_HMR_2999 | endoplasmic reticulum | - | ACSL4 or ACSL3 or SLC27A2 or ACSL1 or ACSL6 or ACSL5 | -
(No1) | 0.0095785 prot_O60488 [extracellular] + pmet_HMR_2999 [endoplasmic reticulum] => (9Z,12Z,15Z,18Z)-tetracosatetraenoyl-CoA [endoplasmic reticulum] + AMP [endoplasmic reticulum] + PPi [endoplasmic reticulum] | several | - | ACSL4 | -
(reversible) (arm) | (9Z,12Z,15Z,18Z)-tetracosatetraenoyl-CoA + AMP + PPi => pmet_HMR_2999_REV | endoplasmic reticulum | - | ACSL4 or ACSL3 or SLC27A2 or ACSL1 or ACSL6 or ACSL5 | -
(reversible) (No1) | 0.00023148 prot_O60488 [extracellular] + pmet_HMR_2999_REV [endoplasmic reticulum] => (9Z,12Z,15Z,18Z)-TTA [endoplasmic reticulum] + ATP [endoplasmic reticulum] + CoA [endoplasmic reticulum] | several | - | ACSL4 | -
(reversible) (No2) | 0.00023148 prot_O95573 [extracellular] + pmet_HMR_2999_REV [endoplasmic reticulum] => (9Z,12Z,15Z,18Z)-TTA [endoplasmic reticulum] + ATP [endoplasmic reticulum] + CoA [endoplasmic reticulum] | several | - | ACSL3 | -
(reversible) (No3) | 0.00023148 prot_O14975 [extracellular] + pmet_HMR_2999_REV [endoplasmic reticulum] => (9Z,12Z,15Z,18Z)-TTA [endoplasmic reticulum] + ATP [endoplasmic reticulum] + CoA [endoplasmic reticulum] | several | - | SLC27A2 | -
(reversible) (No4) | 0.00023148 prot_P33121 [extracellular] + pmet_HMR_2999_REV [endoplasmic reticulum] => (9Z,12Z,15Z,18Z)-TTA [endoplasmic reticulum] + ATP [endoplasmic reticulum] + CoA [endoplasmic reticulum] | several | - | ACSL1 | -
(reversible) (No5) | 0.00023148 prot_Q9UKU0 [extracellular] + pmet_HMR_2999_REV [endoplasmic reticulum] => (9Z,12Z,15Z,18Z)-TTA [endoplasmic reticulum] + ATP [endoplasmic reticulum] + CoA [endoplasmic reticulum] | several | - | ACSL6 | -
(reversible) (No6) | 0.00023148 prot_Q9ULC5 [extracellular] + pmet_HMR_2999_REV [endoplasmic reticulum] => (9Z,12Z,15Z,18Z)-TTA [endoplasmic reticulum] + ATP [endoplasmic reticulum] + CoA [endoplasmic reticulum] | several | - | ACSL5 | -
(No2) | 0.0095785 prot_O95573 [extracellular] + pmet_HMR_2999 [endoplasmic reticulum] => (9Z,12Z,15Z,18Z)-tetracosatetraenoyl-CoA [endoplasmic reticulum] + AMP [endoplasmic reticulum] + PPi [endoplasmic reticulum] | several | - | ACSL3 | -
(No3) | 0.0095785 prot_O14975 [extracellular] + pmet_HMR_2999 [endoplasmic reticulum] => (9Z,12Z,15Z,18Z)-tetracosatetraenoyl-CoA [endoplasmic reticulum] + AMP [endoplasmic reticulum] + PPi [endoplasmic reticulum] | several | - | SLC27A2 | -
(No4) | 0.0095785 prot_P33121 [extracellular] + pmet_HMR_2999 [endoplasmic reticulum] => (9Z,12Z,15Z,18Z)-tetracosatetraenoyl-CoA [endoplasmic reticulum] + AMP [endoplasmic reticulum] + PPi [endoplasmic reticulum] | several | - | ACSL1 | -
(No5) | 0.0095785 prot_Q9UKU0 [extracellular] + pmet_HMR_2999 [endoplasmic reticulum] => (9Z,12Z,15Z,18Z)-tetracosatetraenoyl-CoA [endoplasmic reticulum] + AMP [endoplasmic reticulum] + PPi [endoplasmic reticulum] | several | - | ACSL6 | -
(No6) | 0.0095785 prot_Q9ULC5 [extracellular] + pmet_HMR_2999 [endoplasmic reticulum] => (9Z,12Z,15Z,18Z)-tetracosatetraenoyl-CoA [endoplasmic reticulum] + AMP [endoplasmic reticulum] + PPi [endoplasmic reticulum] | several | - | ACSL5 | -
(arm) | (6Z,9Z,12Z,15Z,18Z)-TPA + ATP + CoA => pmet_HMR_3000 | endoplasmic reticulum | - | ACSL4 or ACSL3 or SLC27A2 or ACSL1 or ACSL6 or ACSL5 | -
(No1) | 0.0095785 prot_O60488 [extracellular] + pmet_HMR_3000 [endoplasmic reticulum] => (6Z,9Z,12Z,15Z,18Z)-tetracosapentaenoyl-CoA [endoplasmic reticulum] + AMP [endoplasmic reticulum] + PPi [endoplasmic reticulum] | several | - | ACSL4 | -
(reversible) (arm) | (6Z,9Z,12Z,15Z,18Z)-tetracosapentaenoyl-CoA + AMP + PPi => pmet_HMR_3000_REV | endoplasmic reticulum | - | ACSL4 or ACSL3 or SLC27A2 or ACSL1 or ACSL6 or ACSL5 | -
(reversible) (No1) | 0.00023148 prot_O60488 [extracellular] + pmet_HMR_3000_REV [endoplasmic reticulum] => (6Z,9Z,12Z,15Z,18Z)-TPA [endoplasmic reticulum] + ATP [endoplasmic reticulum] + CoA [endoplasmic reticulum] | several | - | ACSL4 | -
(reversible) (No2) | 0.00023148 prot_O95573 [extracellular] + pmet_HMR_3000_REV [endoplasmic reticulum] => (6Z,9Z,12Z,15Z,18Z)-TPA [endoplasmic reticulum] + ATP [endoplasmic reticulum] + CoA [endoplasmic reticulum] | several | - | ACSL3 | -
(reversible) (No3) | 0.00023148 prot_O14975 [extracellular] + pmet_HMR_3000_REV [endoplasmic reticulum] => (6Z,9Z,12Z,15Z,18Z)-TPA [endoplasmic reticulum] + ATP [endoplasmic reticulum] + CoA [endoplasmic reticulum] | several | - | SLC27A2 | -
(reversible) (No4) | 0.00023148 prot_P33121 [extracellular] + pmet_HMR_3000_REV [endoplasmic reticulum] => (6Z,9Z,12Z,15Z,18Z)-TPA [endoplasmic reticulum] + ATP [endoplasmic reticulum] + CoA [endoplasmic reticulum] | several | - | ACSL1 | -
(reversible) (No5) | 0.00023148 prot_Q9UKU0 [extracellular] + pmet_HMR_3000_REV [endoplasmic reticulum] => (6Z,9Z,12Z,15Z,18Z)-TPA [endoplasmic reticulum] + ATP [endoplasmic reticulum] + CoA [endoplasmic reticulum] | several | - | ACSL6 | -
(reversible) (No6) | 0.00023148 prot_Q9ULC5 [extracellular] + pmet_HMR_3000_REV [endoplasmic reticulum] => (6Z,9Z,12Z,15Z,18Z)-TPA [endoplasmic reticulum] + ATP [endoplasmic reticulum] + CoA [endoplasmic reticulum] | several | - | ACSL5 | -
(No2) | 0.0095785 prot_O95573 [extracellular] + pmet_HMR_3000 [endoplasmic reticulum] => (6Z,9Z,12Z,15Z,18Z)-tetracosapentaenoyl-CoA [endoplasmic reticulum] + AMP [endoplasmic reticulum] + PPi [endoplasmic reticulum] | several | - | ACSL3 | -
(No3) | 0.0095785 prot_O14975 [extracellular] + pmet_HMR_3000 [endoplasmic reticulum] => (6Z,9Z,12Z,15Z,18Z)-tetracosapentaenoyl-CoA [endoplasmic reticulum] + AMP [endoplasmic reticulum] + PPi [endoplasmic reticulum] | several | - | SLC27A2 | -
(No4) | 0.0095785 prot_P33121 [extracellular] + pmet_HMR_3000 [endoplasmic reticulum] => (6Z,9Z,12Z,15Z,18Z)-tetracosapentaenoyl-CoA [endoplasmic reticulum] + AMP [endoplasmic reticulum] + PPi [endoplasmic reticulum] | several | - | ACSL1 | -
(No5) | 0.0095785 prot_Q9UKU0 [extracellular] + pmet_HMR_3000 [endoplasmic reticulum] => (6Z,9Z,12Z,15Z,18Z)-tetracosapentaenoyl-CoA [endoplasmic reticulum] + AMP [endoplasmic reticulum] + PPi [endoplasmic reticulum] | several | - | ACSL6 | -
(No6) | 0.0095785 prot_Q9ULC5 [extracellular] + pmet_HMR_3000 [endoplasmic reticulum] => (6Z,9Z,12Z,15Z,18Z)-tetracosapentaenoyl-CoA [endoplasmic reticulum] + AMP [endoplasmic reticulum] + PPi [endoplasmic reticulum] | several | - | ACSL5 | -
(arm) | (4Z,7Z,10Z,13Z,16Z)-DPA + ATP + CoA => pmet_HMR_3001 | endoplasmic reticulum | - | ACSL4 or ACSL3 or SLC27A2 or ACSL1 or ACSL6 or ACSL5 | -
(No1) | 0.0095785 prot_O60488 [extracellular] + pmet_HMR_3001 [endoplasmic reticulum] => (4Z,7Z,10Z,13Z,16Z)-docosapentaenoyl-CoA [endoplasmic reticulum] + AMP [endoplasmic reticulum] + PPi [endoplasmic reticulum] | several | - | ACSL4 | -
(reversible) (arm) | (4Z,7Z,10Z,13Z,16Z)-docosapentaenoyl-CoA + AMP + PPi => pmet_HMR_3001_REV | endoplasmic reticulum | - | ACSL4 or ACSL3 or SLC27A2 or ACSL1 or ACSL6 or ACSL5 | -
(reversible) (No1) | 0.00023148 prot_O60488 [extracellular] + pmet_HMR_3001_REV [endoplasmic reticulum] => (4Z,7Z,10Z,13Z,16Z)-DPA [endoplasmic reticulum] + ATP [endoplasmic reticulum] + CoA [endoplasmic reticulum] | several | - | ACSL4 | -
(reversible) (No2) | 0.00023148 prot_O95573 [extracellular] + pmet_HMR_3001_REV [endoplasmic reticulum] => (4Z,7Z,10Z,13Z,16Z)-DPA [endoplasmic reticulum] + ATP [endoplasmic reticulum] + CoA [endoplasmic reticulum] | several | - | ACSL3 | -
(reversible) (No3) | 0.00023148 prot_O14975 [extracellular] + pmet_HMR_3001_REV [endoplasmic reticulum] => (4Z,7Z,10Z,13Z,16Z)-DPA [endoplasmic reticulum] + ATP [endoplasmic reticulum] + CoA [endoplasmic reticulum] | several | - | SLC27A2 | -
(reversible) (No4) | 0.00023148 prot_P33121 [extracellular] + pmet_HMR_3001_REV [endoplasmic reticulum] => (4Z,7Z,10Z,13Z,16Z)-DPA [endoplasmic reticulum] + ATP [endoplasmic reticulum] + CoA [endoplasmic reticulum] | several | - | ACSL1 | -
(reversible) (No5) | 0.00023148 prot_Q9UKU0 [extracellular] + pmet_HMR_3001_REV [endoplasmic reticulum] => (4Z,7Z,10Z,13Z,16Z)-DPA [endoplasmic reticulum] + ATP [endoplasmic reticulum] + CoA [endoplasmic reticulum] | several | - | ACSL6 | -
(reversible) (No6) | 0.00023148 prot_Q9ULC5 [extracellular] + pmet_HMR_3001_REV [endoplasmic reticulum] => (4Z,7Z,10Z,13Z,16Z)-DPA [endoplasmic reticulum] + ATP [endoplasmic reticulum] + CoA [endoplasmic reticulum] | several | - | ACSL5 | -
(No2) | 0.0095785 prot_O95573 [extracellular] + pmet_HMR_3001 [endoplasmic reticulum] => (4Z,7Z,10Z,13Z,16Z)-docosapentaenoyl-CoA [endoplasmic reticulum] + AMP [endoplasmic reticulum] + PPi [endoplasmic reticulum] | several | - | ACSL3 | -
(No3) | 0.0095785 prot_O14975 [extracellular] + pmet_HMR_3001 [endoplasmic reticulum] => (4Z,7Z,10Z,13Z,16Z)-docosapentaenoyl-CoA [endoplasmic reticulum] + AMP [endoplasmic reticulum] + PPi [endoplasmic reticulum] | several | - | SLC27A2 | -
(No4) | 0.0095785 prot_P33121 [extracellular] + pmet_HMR_3001 [endoplasmic reticulum] => (4Z,7Z,10Z,13Z,16Z)-docosapentaenoyl-CoA [endoplasmic reticulum] + AMP [endoplasmic reticulum] + PPi [endoplasmic reticulum] | several | - | ACSL1 | -
(No5) | 0.0095785 prot_Q9UKU0 [extracellular] + pmet_HMR_3001 [endoplasmic reticulum] => (4Z,7Z,10Z,13Z,16Z)-docosapentaenoyl-CoA [endoplasmic reticulum] + AMP [endoplasmic reticulum] + PPi [endoplasmic reticulum] | several | - | ACSL6 | -
(No6) | 0.0095785 prot_Q9ULC5 [extracellular] + pmet_HMR_3001 [endoplasmic reticulum] => (4Z,7Z,10Z,13Z,16Z)-docosapentaenoyl-CoA [endoplasmic reticulum] + AMP [endoplasmic reticulum] + PPi [endoplasmic reticulum] | several | - | ACSL5 | -
(arm) | (11Z,14Z)-eicosadienoic acid + ATP + CoA => pmet_HMR_3002 | endoplasmic reticulum | - | ACSL4 or ACSL3 or SLC27A2 or ACSL1 or ACSL6 or ACSL5 | -
(No1) | 0.0095785 prot_O60488 [extracellular] + pmet_HMR_3002 [endoplasmic reticulum] => (11Z,14Z)-eicosadienoyl-CoA [endoplasmic reticulum] + AMP [endoplasmic reticulum] + PPi [endoplasmic reticulum] | several | - | ACSL4 | -
(reversible) (arm) | (11Z,14Z)-eicosadienoyl-CoA + AMP + PPi => pmet_HMR_3002_REV | endoplasmic reticulum | - | ACSL4 or ACSL3 or SLC27A2 or ACSL1 or ACSL6 or ACSL5 | -
(reversible) (No1) | 0.00023148 prot_O60488 [extracellular] + pmet_HMR_3002_REV [endoplasmic reticulum] => (11Z,14Z)-eicosadienoic acid [endoplasmic reticulum] + ATP [endoplasmic reticulum] + CoA [endoplasmic reticulum] | several | - | ACSL4 | -
(reversible) (No2) | 0.00023148 prot_O95573 [extracellular] + pmet_HMR_3002_REV [endoplasmic reticulum] => (11Z,14Z)-eicosadienoic acid [endoplasmic reticulum] + ATP [endoplasmic reticulum] + CoA [endoplasmic reticulum] | several | - | ACSL3 | -
(reversible) (No3) | 0.00023148 prot_O14975 [extracellular] + pmet_HMR_3002_REV [endoplasmic reticulum] => (11Z,14Z)-eicosadienoic acid [endoplasmic reticulum] + ATP [endoplasmic reticulum] + CoA [endoplasmic reticulum] | several | - | SLC27A2 | -
(reversible) (No4) | 0.00023148 prot_P33121 [extracellular] + pmet_HMR_3002_REV [endoplasmic reticulum] => (11Z,14Z)-eicosadienoic acid [endoplasmic reticulum] + ATP [endoplasmic reticulum] + CoA [endoplasmic reticulum] | several | - | ACSL1 | -
(reversible) (No5) | 0.00023148 prot_Q9UKU0 [extracellular] + pmet_HMR_3002_REV [endoplasmic reticulum] => (11Z,14Z)-eicosadienoic acid [endoplasmic reticulum] + ATP [endoplasmic reticulum] + CoA [endoplasmic reticulum] | several | - | ACSL6 | -
(reversible) (No6) | 0.00023148 prot_Q9ULC5 [extracellular] + pmet_HMR_3002_REV [endoplasmic reticulum] => (11Z,14Z)-eicosadienoic acid [endoplasmic reticulum] + ATP [endoplasmic reticulum] + CoA [endoplasmic reticulum] | several | - | ACSL5 | -
(No2) | 0.0095785 prot_O95573 [extracellular] + pmet_HMR_3002 [endoplasmic reticulum] => (11Z,14Z)-eicosadienoyl-CoA [endoplasmic reticulum] + AMP [endoplasmic reticulum] + PPi [endoplasmic reticulum] | several | - | ACSL3 | -
(No3) | 0.0095785 prot_O14975 [extracellular] + pmet_HMR_3002 [endoplasmic reticulum] => (11Z,14Z)-eicosadienoyl-CoA [endoplasmic reticulum] + AMP [endoplasmic reticulum] + PPi [endoplasmic reticulum] | several | - | SLC27A2 | -
(No4) | 0.0095785 prot_P33121 [extracellular] + pmet_HMR_3002 [endoplasmic reticulum] => (11Z,14Z)-eicosadienoyl-CoA [endoplasmic reticulum] + AMP [endoplasmic reticulum] + PPi [endoplasmic reticulum] | several | - | ACSL1 | -
(No5) | 0.0095785 prot_Q9UKU0 [extracellular] + pmet_HMR_3002 [endoplasmic reticulum] => (11Z,14Z)-eicosadienoyl-CoA [endoplasmic reticulum] + AMP [endoplasmic reticulum] + PPi [endoplasmic reticulum] | several | - | ACSL6 | -
(No6) | 0.0095785 prot_Q9ULC5 [extracellular] + pmet_HMR_3002 [endoplasmic reticulum] => (11Z,14Z)-eicosadienoyl-CoA [endoplasmic reticulum] + AMP [endoplasmic reticulum] + PPi [endoplasmic reticulum] | several | - | ACSL5 | -
(arm) | (13Z,16Z)-docosadienoic acid + ATP + CoA => pmet_HMR_3003 | endoplasmic reticulum | - | ACSL4 or ACSL3 or SLC27A2 or ACSL1 or ACSL6 or ACSL5 | -
(No1) | 0.0095785 prot_O60488 [extracellular] + pmet_HMR_3003 [endoplasmic reticulum] => (13Z,16Z)-docosadienoyl-CoA [endoplasmic reticulum] + AMP [endoplasmic reticulum] + PPi [endoplasmic reticulum] | several | - | ACSL4 | -
(reversible) (arm) | (13Z,16Z)-docosadienoyl-CoA + AMP + PPi => pmet_HMR_3003_REV | endoplasmic reticulum | - | ACSL4 or ACSL3 or SLC27A2 or ACSL1 or ACSL6 or ACSL5 | -
(reversible) (No1) | 0.00023148 prot_O60488 [extracellular] + pmet_HMR_3003_REV [endoplasmic reticulum] => (13Z,16Z)-docosadienoic acid [endoplasmic reticulum] + ATP [endoplasmic reticulum] + CoA [endoplasmic reticulum] | several | - | ACSL4 | -
(reversible) (No2) | 0.00023148 prot_O95573 [extracellular] + pmet_HMR_3003_REV [endoplasmic reticulum] => (13Z,16Z)-docosadienoic acid [endoplasmic reticulum] + ATP [endoplasmic reticulum] + CoA [endoplasmic reticulum] | several | - | ACSL3 | -
(reversible) (No3) | 0.00023148 prot_O14975 [extracellular] + pmet_HMR_3003_REV [endoplasmic reticulum] => (13Z,16Z)-docosadienoic acid [endoplasmic reticulum] + ATP [endoplasmic reticulum] + CoA [endoplasmic reticulum] | several | - | SLC27A2 | -
(reversible) (No4) | 0.00023148 prot_P33121 [extracellular] + pmet_HMR_3003_REV [endoplasmic reticulum] => (13Z,16Z)-docosadienoic acid [endoplasmic reticulum] + ATP [endoplasmic reticulum] + CoA [endoplasmic reticulum] | several | - | ACSL1 | -
(reversible) (No5) | 0.00023148 prot_Q9UKU0 [extracellular] + pmet_HMR_3003_REV [endoplasmic reticulum] => (13Z,16Z)-docosadienoic acid [endoplasmic reticulum] + ATP [endoplasmic reticulum] + CoA [endoplasmic reticulum] | several | - | ACSL6 | -
(reversible) (No6) | 0.00023148 prot_Q9ULC5 [extracellular] + pmet_HMR_3003_REV [endoplasmic reticulum] => (13Z,16Z)-docosadienoic acid [endoplasmic reticulum] + ATP [endoplasmic reticulum] + CoA [endoplasmic reticulum] | several | - | ACSL5 | -
(No2) | 0.0095785 prot_O95573 [extracellular] + pmet_HMR_3003 [endoplasmic reticulum] => (13Z,16Z)-docosadienoyl-CoA [endoplasmic reticulum] + AMP [endoplasmic reticulum] + PPi [endoplasmic reticulum] | several | - | ACSL3 | -
(No3) | 0.0095785 prot_O14975 [extracellular] + pmet_HMR_3003 [endoplasmic reticulum] => (13Z,16Z)-docosadienoyl-CoA [endoplasmic reticulum] + AMP [endoplasmic reticulum] + PPi [endoplasmic reticulum] | several | - | SLC27A2 | -
(No4) | 0.0095785 prot_P33121 [extracellular] + pmet_HMR_3003 [endoplasmic reticulum] => (13Z,16Z)-docosadienoyl-CoA [endoplasmic reticulum] + AMP [endoplasmic reticulum] + PPi [endoplasmic reticulum] | several | - | ACSL1 | -
(No5) | 0.0095785 prot_Q9UKU0 [extracellular] + pmet_HMR_3003 [endoplasmic reticulum] => (13Z,16Z)-docosadienoyl-CoA [endoplasmic reticulum] + AMP [endoplasmic reticulum] + PPi [endoplasmic reticulum] | several | - | ACSL6 | -
(No6) | 0.0095785 prot_Q9ULC5 [extracellular] + pmet_HMR_3003 [endoplasmic reticulum] => (13Z,16Z)-docosadienoyl-CoA [endoplasmic reticulum] + AMP [endoplasmic reticulum] + PPi [endoplasmic reticulum] | several | - | ACSL5 | -